genome2 (anttonalberdi/metadeep): NADPH repair (prokaryotes)
Organism: an organism or community that the file does not name
4 reactions and 1 gene.
The model file names no subsystems; reactions are grouped by the subsystem or pathway that their identifiers have in BiGG, VMH, KEGG or MetaCyc, so a group may be only a fragment of its pathway.

reaction | equation | compartment | EC | gene rule | PMID
RXN-20457 | NADPH + H2O → (S)-NADPHX | cytosol | - | - | -
(S)-NADPHX dehydratase | (S)-NADPHX + ADP → NADPH + AMP + phosphate + H+ | cytosol | - | NODE_93_length_115124_cov_39.524972_51 | -
RXN-20456 | NADPH + H2O → (R)-NADPHX | cytosol | - | - | -
NADPHX epimerase | (R)-NADPHX → (S)-NADPHX | cytosol | - | NODE_93_length_115124_cov_39.524972_51 | -